De Novo Triacylglycerol Biosynthesis TG(a-21:0/i-21:0/18:0) (PW164610)

Organism: Bos taurus
Category: Metabolic
Propagated by homology from PW039559

Summary
A triglyceride (TG, triacylglycerol, TAG, or triacylglyceride) is an ester derived from glycerol and three fatty acids. Triglycerides are the main constituents of body fat in humans and other animals, as well as vegetable fat. They are also present in the blood to enable the bidirectional transference of adipose fat and blood glucose from the liver, and are a major component of human skin oils. (Wikipedia) De novo biosynthesis of triglycerides is also known as the phosphatidic acid pathway, and it is mainly associated with the liver and adipose tissue. All membrane-localized enzymes are coloured dark green in the image. First, dihydroxyacetone phosphate (or glycerone phosphate) from glycolysis is used by the cytosolic enzyme glycerol-3-phosphate dehydrogenase [NAD(+)] to synthesize sn-glycerol 3-phosphate. Second, the mitochondrial outer membrane enzyme glycerol-3-phosphate acyltransferase esterifies an acyl-group to the sn-1 position of sn-glycerol 3-phosphate to form 1-acyl-sn-glycerol 3-phosphate (lysophosphatidic acid or LPA). The next three steps are localized to the endoplasmic reticulum membrane. The enzyme 1-acyl-sn-glycerol-3-phosphate acyltransferase converts LPA into phosphatidic acid (1,2-diacyl-sn-glycerol 3-phosphate) by esterifying an acyl-group to the sn-2 position of the glycerol backbone. Next, magnesium-dependent phosphatidate phosphatase catalyzes the conversion of phosphatidic acid into diacylglycerol. Last, the enzyme diacylglycerol O-acyltransferase synthesizes triacylglycerol from diacylglycerol and a fatty acyl-CoA.

Proteins
Glycerol-3-phosphate dehydrogenase [NAD(+)], cytoplasmic (GPD1, Q5EA88)

Metabolites
Anteisoheneicosanoyl-CoA; Coenzyme A; DG(a-21:0/i-21:0/0:0); Dihydroxyacetone phosphate; Glycerol 3-phosphate; Hydrogen Ion; Isoheneicosanoyl-CoA; LysoPA(a-21:0/0:0); NAD; NADH; PA(a-21:0/i-21:0); Phosphate; Stearoyl-CoA; TG(a-21:0/i-21:0/18:0); Water

Reactions among these elements
1. Dihydroxyacetone phosphate + NADH => Glycerol 3-phosphate + NAD; catalyst: Glycerol-3-phosphate dehydrogenase [NAD(+)], cytoplasmic (GPD1)
2. Anteisoheneicosanoyl-CoA + Glycerol 3-phosphate => Coenzyme A + LysoPA(a-21:0/0:0); catalyst: Glycerol-3-phosphate acyltransferase (GNPAT)
3. LysoPA(a-21:0/0:0) + Isoheneicosanoyl-CoA => Coenzyme A + PA(a-21:0/i-21:0); catalyst: 1-Acyl-sn-glycerol-3-phosphate acyltransferase (AGPAT1)
4. PA(a-21:0/i-21:0) + Water => DG(a-21:0/i-21:0/0:0) + Phosphate; catalyst: Phosphatidate phosphatase
5. DG(a-21:0/i-21:0/0:0) + Stearoyl-CoA => TG(a-21:0/i-21:0/18:0) + Coenzyme A; catalyst: Diacylglycerol O-acyltransferase